Fatty acid biosynthesis - Leishmania sp. Ghana 2012 LV757
KEGG pathway leis00061
Organism: Leishmania sp. Ghana 2012 LV757 (Eukaryotes > Protists > Euglenozoa > Kinetoplasts)
Projected from a reference pathway through KEGG orthologs, so not all of it need apply to this organism.
Class: Metabolism > Lipid metabolism

Reactions:
- Acetyl-[acyl-carrier protein] + Malonyl-[acyl-carrier protein] => Acetoacetyl-[acp]. Acetyl-[acyl-carrier protein] + Malonyl-[acyl-carrier protein] <=> Acetoacetyl-[acp] + CO2 + Acyl-carrier protein (R04355, EC 2.3.1.179). Catalysed by 3-oxoacyl-[acyl-carrier-protein] synthase II: GH5_02490 (94178000).
- Acetoacetyl-[acp] <=> (3R)-3-Hydroxybutanoyl-[acyl-carrier protein]. (3R)-3-Hydroxybutanoyl-[acyl-carrier protein] + NADP+ <=> Acetoacetyl-[acp] + NADPH + H+ (R04533, EC 1.1.1.100). Catalysed by 3-oxoacyl-[acyl-carrier protein] reductase: GH5_04732 (94180154).
- But-2-enoyl-[acyl-carrier protein] <=> Butyryl-[acp]. Butyryl-[acp] + NAD+ <=> But-2-enoyl-[acyl-carrier protein] + NADH + H+ (R04429, EC 1.3.1.9). Catalysed by enoyl-[acyl-carrier protein] reductase II: GH5_05832 (94181186).
- Butyryl-[acp] + Malonyl-[acyl-carrier protein] => 3-Oxohexanoyl-[acp]. Butyryl-[acp] + Malonyl-[acyl-carrier protein] <=> 3-Oxohexanoyl-[acp] + CO2 + Acyl-carrier protein (R04952, EC 2.3.1.179). Catalysed by 3-oxoacyl-[acyl-carrier-protein] synthase II: GH5_02490.
- 3-Oxohexanoyl-[acp] <=> (3R)-3-Hydroxyhexanoyl-[acyl-carrier protein]. (3R)-3-Hydroxyhexanoyl-[acyl-carrier protein] + NADP+ <=> 3-Oxohexanoyl-[acp] + NADPH + H+ (R04953, EC 1.1.1.100). Catalysed by 3-oxoacyl-[acyl-carrier protein] reductase: GH5_04732.
- trans-Hex-2-enoyl-[acp] <=> Hexanoyl-[acp]. Hexanoyl-[acp] + NAD+ <=> trans-Hex-2-enoyl-[acp] + NADH + H+ (R04955, EC 1.3.1.9). Catalysed by enoyl-[acyl-carrier protein] reductase II: GH5_05832.
- Hexanoyl-[acp] + Malonyl-[acyl-carrier protein] => 3-Oxooctanoyl-[acp]. Hexanoyl-[acp] + Malonyl-[acyl-carrier protein] <=> 3-Oxooctanoyl-[acp] + CO2 + Acyl-carrier protein (R04957, EC 2.3.1.179). Catalysed by 3-oxoacyl-[acyl-carrier-protein] synthase II: GH5_02490.
- 3-Oxooctanoyl-[acp] <=> (3R)-3-Hydroxyoctanoyl-[acyl-carrier protein]. (3R)-3-Hydroxyoctanoyl-[acyl-carrier protein] + NADP+ <=> 3-Oxooctanoyl-[acp] + NADPH + H+ (R04536, EC 1.1.1.100). Catalysed by 3-oxoacyl-[acyl-carrier protein] reductase: GH5_04732.
- trans-Oct-2-enoyl-[acp] <=> Octanoyl-[acp]. Octanoyl-[acp] + NAD+ <=> trans-Oct-2-enoyl-[acp] + NADH + H+ (R04958, EC 1.3.1.9). Catalysed by enoyl-[acyl-carrier protein] reductase II: GH5_05832.
- Octanoyl-[acp] + Malonyl-[acyl-carrier protein] => 3-Oxodecanoyl-[acp]. Octanoyl-[acp] + Malonyl-[acyl-carrier protein] <=> 3-Oxodecanoyl-[acp] + CO2 + Acyl-carrier protein (R04960, EC 2.3.1.179). Catalysed by 3-oxoacyl-[acyl-carrier-protein] synthase II: GH5_02490.
- 3-Oxodecanoyl-[acp] <=> (3R)-3-Hydroxydecanoyl-[acyl-carrier protein]. (3R)-3-Hydroxydecanoyl-[acyl-carrier protein] + NADP+ <=> 3-Oxodecanoyl-[acp] + NADPH (R04534, EC 1.1.1.100). Catalysed by 3-oxoacyl-[acyl-carrier protein] reductase: GH5_04732.
- trans-Dec-2-enoyl-[acp] <=> Decanoyl-[acp]. Decanoyl-[acp] + NAD+ <=> trans-Dec-2-enoyl-[acp] + NADH + H+ (R04961, EC 1.3.1.9). Catalysed by enoyl-[acyl-carrier protein] reductase II: GH5_05832.
- Decanoyl-[acp] + Malonyl-[acyl-carrier protein] => 3-Oxododecanoyl-[acp]. Decanoyl-[acp] + Malonyl-[acyl-carrier protein] <=> 3-Oxododecanoyl-[acp] + CO2 + Acyl-carrier protein (R04963, EC 2.3.1.179). Catalysed by 3-oxoacyl-[acyl-carrier-protein] synthase II: GH5_02490.
- 3-Oxododecanoyl-[acp] <=> (3R)-3-Hydroxydodecanoyl-[acyl-carrier protein]. (3R)-3-Hydroxydodecanoyl-[acyl-carrier protein] + NADP+ <=> 3-Oxododecanoyl-[acp] + NADPH + H+ (R04964, EC 1.1.1.100). Catalysed by 3-oxoacyl-[acyl-carrier protein] reductase: GH5_04732.
- trans-Dodec-2-enoyl-[acp] <=> Dodecanoyl-[acyl-carrier protein]. Dodecanoyl-[acyl-carrier protein] + NAD+ <=> trans-Dodec-2-enoyl-[acp] + NADH + H+ (R04724, EC 1.3.1.9). Catalysed by enoyl-[acyl-carrier protein] reductase II: GH5_05832.
- Dodecanoyl-[acyl-carrier protein] + Malonyl-[acyl-carrier protein] => 3-Oxotetradecanoyl-[acp]. Dodecanoyl-[acyl-carrier protein] + Malonyl-[acyl-carrier protein] <=> 3-Oxotetradecanoyl-[acp] + CO2 + Acyl-carrier protein (R04726, EC 2.3.1.179). Catalysed by 3-oxoacyl-[acyl-carrier-protein] synthase II: GH5_02490.
- 3-Oxotetradecanoyl-[acp] <=> (3R)-3-Hydroxytetradecanoyl-[acyl-carrier protein]. (3R)-3-Hydroxytetradecanoyl-[acyl-carrier protein] + NADP+ <=> 3-Oxotetradecanoyl-[acp] + NADPH + H+ (R04566, EC 1.1.1.100). Catalysed by 3-oxoacyl-[acyl-carrier protein] reductase: GH5_04732.
- trans-Tetradec-2-enoyl-[acp] <=> Tetradecanoyl-[acp]. Tetradecanoyl-[acp] + NAD+ <=> trans-Tetradec-2-enoyl-[acp] + NADH + H+ (R04966, EC 1.3.1.9). Catalysed by enoyl-[acyl-carrier protein] reductase II: GH5_05832.
- Tetradecanoyl-[acp] + Malonyl-[acyl-carrier protein] => 3-Oxohexadecanoyl-[acp]. Tetradecanoyl-[acp] + Malonyl-[acyl-carrier protein] <=> 3-Oxohexadecanoyl-[acp] + CO2 + Acyl-carrier protein (R04968, EC 2.3.1.179). Catalysed by 3-oxoacyl-[acyl-carrier-protein] synthase II: GH5_02490.
- 3-Oxohexadecanoyl-[acp] <=> (3R)-3-Hydroxypalmitoyl-[acyl-carrier protein]. (3R)-3-Hydroxypalmitoyl-[acyl-carrier protein] + NADP+ <=> 3-Oxohexadecanoyl-[acp] + NADPH + H+ (R04543, EC 1.1.1.100). Catalysed by 3-oxoacyl-[acyl-carrier protein] reductase: GH5_04732.
- trans-Hexadec-2-enoyl-[acp] <=> Hexadecanoyl-[acp]. Hexadecanoyl-[acp] + NAD+ <=> trans-Hexadec-2-enoyl-[acp] + NADH + H+ (R04969, EC 1.3.1.9). Catalysed by enoyl-[acyl-carrier protein] reductase II: GH5_05832.
- Acetyl-CoA <=> Malonyl-CoA. ATP + Acetyl-CoA + HCO3- <=> ADP + Orthophosphate + Malonyl-CoA (R00742, EC 6.4.1.2). Catalysed by acetyl-CoA carboxylase / biotin carboxylase 1: GH5_01692 (94177264).
- Hexadecanoic acid => Palmitoyl-CoA. ATP + Hexadecanoic acid + CoA <=> AMP + Palmitoyl-CoA + Diphosphate (R01280, EC 6.2.1.3). Catalysed by long-chain-fatty-acid---CoA ligase: GH5_07780 (94183007), GH5_08202 (94183413), GH5_08512 (94183710), GH5_08514 (94183712), GH5_08516 (94183714), GH5_08517 (94183715).
- Acyl-[acyl-carrier protein] + Malonyl-[acyl-carrier protein] => 3-Oxoacyl-[acyl-carrier protein]. Acyl-[acyl-carrier protein] + Malonyl-[acyl-carrier protein] <=> 3-Oxoacyl-[acyl-carrier protein] + CO2 + Acyl-carrier protein (R02768, EC 2.3.1.179). Catalysed by 3-oxoacyl-[acyl-carrier-protein] synthase II: GH5_02490.
- 3-Oxoacyl-[acyl-carrier protein] <=> (3R)-3-Hydroxyacyl-[acyl-carrier protein]. (3R)-3-Hydroxyacyl-[acyl-carrier protein] + NADP+ <=> 3-Oxoacyl-[acyl-carrier protein] + NADPH + H+ (R02767, EC 1.1.1.100). Catalysed by 3-oxoacyl-[acyl-carrier protein] reductase: GH5_04732.
- trans-2,3-Dehydroacyl-[acyl-carrier protein] <=> Acyl-[acyl-carrier protein]. Acyl-[acyl-carrier protein] + NAD+ <=> trans-2,3-Dehydroacyl-[acyl-carrier protein] + NADH + H+ (R01403, EC 1.3.1.9). Catalysed by enoyl-[acyl-carrier protein] reductase II: GH5_05832.
- Hexadecanoyl-[acp] + Malonyl-[acyl-carrier protein] => 3-Oxostearoyl-[acp]. Hexadecanoyl-[acp] + Malonyl-[acyl-carrier protein] <=> 3-Oxostearoyl-[acp] + Acyl-carrier protein + CO2 (R07762, EC 2.3.1.179). Catalysed by 3-oxoacyl-[acyl-carrier-protein] synthase II: GH5_02490.
- 3-Oxostearoyl-[acp] <=> (3R)-3-Hydroxyoctadecanoyl-[acyl-carrier protein]. 3-Oxostearoyl-[acp] + NADPH + H+ <=> (3R)-3-Hydroxyoctadecanoyl-[acyl-carrier protein] + NADP+ (R07763, EC 1.1.1.100). Catalysed by 3-oxoacyl-[acyl-carrier protein] reductase: GH5_04732.
- (2E)-Octadecenoyl-[acp] <=> Octadecanoyl-[acyl-carrier protein]. (2E)-Octadecenoyl-[acp] + NADH + H+ <=> Octadecanoyl-[acyl-carrier protein] + NAD+ (R07765, EC 1.3.1.9). Catalysed by enoyl-[acyl-carrier protein] reductase II: GH5_05832.
- Long-chain fatty acid => Long-chain acyl-CoA. ATP + Long-chain fatty acid + CoA <=> AMP + Diphosphate + Long-chain acyl-CoA (R00390, EC 6.2.1.3). Catalysed by long-chain-fatty-acid---CoA ligase: GH5_07780, GH5_08202, GH5_08512, GH5_08514, GH5_08516, GH5_08517.

Modules complete in this genome:
- beta-Oxidation, acyl-CoA synthesis (M00086)
